# C5-Branched dibasic acid metabolism - Rhizobium sp. Y9
KEGG pathway rhiy00660
Organism: Rhizobium sp. Y9 (Prokaryotes > Bacteria > Alphaproteobacteria > Rhizobium)
Projected from a reference pathway through KEGG orthologs, so not all of it need apply to this organism.
Only part of this genome's gene assignments is listed here.
Class: Metabolism > Carbohydrate metabolism

[Isoleucine biosynthesis, pyruvate => 2-oxobutanoate (module M00535, partly present)]
(1) Pyruvate => (R)-2-Methylmalate. Reaction R07399.
(2) (R)-2-Methylmalate <=> 2-Methylmaleate. (R)-2-Methylmalate <=> 2-Methylmaleate + H2O (R03896, EC 4.2.1.35). Catalysed by 3-isopropylmalate/(R)-2-methylmalate dehydratase large subunit: BLX90_11025; 3-isopropylmalate/(R)-2-methylmalate dehydratase small subunit: BLX90_11415.
(3) 2-Methylmaleate <=> D-erythro-3-Methylmalate. 2-Methylmaleate + H2O <=> D-erythro-3-Methylmalate (R03898, EC 4.2.1.35). Catalysed by 3-isopropylmalate/(R)-2-methylmalate dehydratase large subunit: BLX90_11025; 3-isopropylmalate/(R)-2-methylmalate dehydratase small subunit: BLX90_11415.
(4) D-erythro-3-Methylmalate <=> 2-Oxobutanoate. 2-Oxobutanoate + CO2 + NADH + H+ <=> D-erythro-3-Methylmalate + NAD+ (R00994, EC 1.1.1.85). Catalysed by 3-isopropylmalate dehydrogenase: BLX90_11420.

[Further reactions]
* Pyruvate => Parapyruvate. Parapyruvate <=> 2 Pyruvate (R00008, EC 4.1.3.17). Catalysed by 4-hydroxy-4-methyl-2-oxoglutarate aldolase: BLX90_15290, BLX90_19665.
* Pyruvate => (S)-2-Acetolactate. (S)-2-Acetolactate + CO2 <=> 2 Pyruvate (R00226, EC 2.2.1.6). Catalysed by acetolactate synthase I/II/III large subunit: BLX90_07810, BLX90_08210; acetolactate synthase I/III small subunit: BLX90_07805.
* Itaconate <=> Itaconyl-CoA. ATP + Itaconate + CoA <=> ADP + Orthophosphate + Itaconyl-CoA (R02404, EC 6.2.1.5). Catalysed by succinyl-CoA synthetase alpha subunit: BLX90_10665; succinyl-CoA synthetase beta subunit: BLX90_10670.
